Ethylbenzene degradation in Burkholderia sp. YI23
Subsystem of Path2Models BMID000000141872, a genome-scale metabolic model of Burkholderia sp. YI23. It holds 1 reaction and 8 genes.
The model assigns no subsystems; reactions are grouped by the KEGG pathway of their KEGG reaction, so a group may be only a fragment of its pathway. Arrows are two-way because the pipeline did not curate directions.

1. R05440 (MNXR16109_i), EC 1.14.12.-
   H(+) + NADH(2-) + ethylbenzene + dioxygen <=> cis-1,2-dihydro-3-ethylcatechol + NAD(+)  (intracellular)
   Genes: BYI23_B001560 or BYI23_C011400 or BYI23_C013140 or BYI23_D003200 or BYI23_D006370 or BYI23_D006380 or BYI23_D006900 or BYI23_D008290
   KEGG R05440

Genes: BYI23_B001560, BYI23_C011400, BYI23_C013140, BYI23_D003200, BYI23_D006370, BYI23_D006380, BYI23_D006900, BYI23_D008290